One subsystem of Vibrionaceae_NWS_MAG_00017_testmultiplegenomes (TheMEMOLab/SalmonMicrobialGenomeAtlas_SMGA), a genome-scale metabolic model of an organism or community that the file does not name: 20 reactions and 22 genes.

1. Methyltransferase
   5 Methyltetrahydropteroyltri L glutamate + S-Adenosyl-L-homocysteine + H+ <=> S-Adenosyl-L-methionine + Tetrahydropteroyltri L glutamate  (cytosol)
   Genes: Vibrionaceae_NWS_MAG_00017__testmultiplegenomes.RAST.CDS.1397 or Vibrionaceae_NWS_MAG_00017__testmultiplegenomes.RAST.CDS.1396 or Vibrionaceae_NWS_MAG_00017__testmultiplegenomes.RAST.CDS.1399 or Vibrionaceae_NWS_MAG_00017__testmultiplegenomes.RAST.CDS.1398

2. Adenosylhomocysteinase
   S-Adenosyl-L-homocysteine + H2O <=> Adenosine + L-homocysteine  (cytosol)

3. 5-MethyltetrahydrofolateL-homocysteine S-methyltransferase
   5-Methyltetrahydrofolate + L-homocysteine <=> H+ + L-methionine + 5,6,7,8-Tetrahydrofolate  (cytosol)
   Genes: Vibrionaceae_NWS_MAG_00017__testmultiplegenomes.RAST.CDS.1798

4. Methionine Adenosyltransferase, EC 2.5.1.6
   ATP + H2O + L-methionine => S-Adenosyl-L-methionine + phosphate + Diphosphate  (cytosol)
   Genes: Vibrionaceae_NWS_MAG_00017__testmultiplegenomes.RAST.CDS.504

5. 5 methyltetrahydropteroyltriglutamate homocysteine S methyltransferase
   5 Methyltetrahydropteroyltri L glutamate + L-homocysteine => L-methionine + Tetrahydropteroyltri L glutamate  (cytosol)
   Genes: Vibrionaceae_NWS_MAG_00017__testmultiplegenomes.RAST.CDS.1398 or Vibrionaceae_NWS_MAG_00017__testmultiplegenomes.RAST.CDS.1396 or Vibrionaceae_NWS_MAG_00017__testmultiplegenomes.RAST.CDS.1397 or Vibrionaceae_NWS_MAG_00017__testmultiplegenomes.RAST.CDS.1399

6. S-adenosylhomocysteine nucleosidase reversible, EC 3.2.2.9
   S-Adenosyl-L-homocysteine + H2O <=> Adenine + S-Ribosyl-L-homocysteine  (cytosol)
   Genes: Vibrionaceae_NWS_MAG_00017__testmultiplegenomes.RAST.CDS.1410

7. homoserine O-succinyltransferase, EC 2.3.1.46
   L-homoserine + Succinyl-CoA => CoA + O-Succinyl-L-homoserine  (cytosol)
   Genes: Vibrionaceae_NWS_MAG_00017__testmultiplegenomes.RAST.CDS.1802

8. O-succinylhomoserine lyase (L-cysteine), EC 2.5.1.48
   L-cysteine + O-Succinyl-L-homoserine => L-cystathionine + H+ + Succinate  (cytosol)
   Genes: Vibrionaceae_NWS_MAG_00017__testmultiplegenomes.RAST.CDS.1208

9. cystathionine b-lyase, EC 4.4.1.8
   L-cystathionine + H2O => L-homocysteine + Ammonium + Pyruvate  (cytosol)
   Genes: Vibrionaceae_NWS_MAG_00017__testmultiplegenomes.RAST.CDS.2810

10. O-succinylhomoserine lyase (H2S), irreversible, EC 2.5.1.-, 2.5.1.48
   Hydrogen sulfide + O-Succinyl-L-homoserine => H+ + L-homocysteine + Succinate  (cytosol)
   Genes: Vibrionaceae_NWS_MAG_00017__testmultiplegenomes.RAST.CDS.1208

11. O-succinylhomoserine lyase (elimination)
   H2O + O-Succinyl-L-homoserine => 2-Oxobutanoate + H+ + Ammonium + Succinate  (cytosol)
   Genes: Vibrionaceae_NWS_MAG_00017__testmultiplegenomes.RAST.CDS.1208

12. L-methionine-S-oxide reductase, EC 1.8.4.13, 1.8.4.14
   L-Methionine Sulfoxide + Reduced thioredoxin => H2O + L-methionine + Oxidized thioredoxin  (cytosol)
   Genes: Vibrionaceae_NWS_MAG_00017__testmultiplegenomes.RAST.CDS.644 or Vibrionaceae_NWS_MAG_00017__testmultiplegenomes.RAST.CDS.656 or Vibrionaceae_NWS_MAG_00017__testmultiplegenomes.RAST.CDS.2158

13. cysteine synthase (Thiosulfate)
   O-Acetyl-L-serine + Reduced thioredoxin + thiosulfate(2-) <=> Acetate + L-cysteine + H+ + Sulfite + Oxidized thioredoxin  (cytosol)
   Genes: Vibrionaceae_NWS_MAG_00017__testmultiplegenomes.RAST.CDS.3188

14. Cysteine Transaminase, EC 2.6.1.1, 2.6.1.3
   2-Oxoglutarate + L-cysteine <=> L-glutamate + 3-mercaptopyruvate  (cytosol)
   Genes: Vibrionaceae_NWS_MAG_00017__testmultiplegenomes.RAST.CDS.2784 or Vibrionaceae_NWS_MAG_00017__testmultiplegenomes.RAST.CDS.2872

15. O-Acetyl-L-homoserine succinate-lyase (adding cysteine), EC 2.5.1.48
   O-Acetyl-L-homoserine + L-cysteine => Acetate + L-cystathionine + H+  (cytosol)
   Genes: Vibrionaceae_NWS_MAG_00017__testmultiplegenomes.RAST.CDS.1208

16. phosphoadenylyl-sulfate reductase (glutaredoxin), EC 1.8.4.8
   glutaredoxin (reduced) + Phosphoadenosine phosphosulfate => glutaredoxin (oxidized) + 2 H+ + adenosine 3,5-bismonophosphate(4-) + Sulfite  (cytosol)
   Genes: Vibrionaceae_NWS_MAG_00017__testmultiplegenomes.RAST.CDS.3212

17. RE3009C
   Phosphoadenosine phosphosulfate + Reduced thioredoxin => 2 H+ + adenosine 3,5-bismonophosphate(4-) + Sulfite + Oxidized thioredoxin  (cytosol)
   Genes: Vibrionaceae_NWS_MAG_00017__testmultiplegenomes.RAST.CDS.1057 or Vibrionaceae_NWS_MAG_00017__testmultiplegenomes.RAST.CDS.2034

18. Serine acetyltransferase (EC 2.3.1.30)
   Acetyl-CoA + L-serine => O-Acetyl-L-serine + CoA  (cytosol)
   Genes: Vibrionaceae_NWS_MAG_00017__testmultiplegenomes.RAST.CDS.1260

19. cysteine synthase, EC 2.5.1.47, 2.5.1.65
   O-Acetyl-L-serine + Hydrogen sulfide => Acetate + L-cysteine + H+  (cytosol)
   Genes: Vibrionaceae_NWS_MAG_00017__testmultiplegenomes.RAST.CDS.3188

20. L-Serine Ammonia-Lyase Ec:4.3.1.17
   L-serine => Ammonium + Pyruvate  (cytosol)
   Genes: (Vibrionaceae_NWS_MAG_00017__testmultiplegenomes.RAST.CDS.1467 and Vibrionaceae_NWS_MAG_00017__testmultiplegenomes.RAST.CDS.1467) or Vibrionaceae_NWS_MAG_00017__testmultiplegenomes.RAST.CDS.1111

Subsystem: Methionine and cysteine metabolism